One subsystem of Generated by homology with MetaCyc database (JunGeng/Microbiota-D3), a genome-scale metabolic model of Lachnospiraceae bacterium 1 4 56FAA: 3 reactions and 2 genes.

1. 5-amino-6-(5-phospho-D-ribitylamino)uracil phosphatase, EC 3.1.3.104
   5-amino-6-(5-phospho-D-ribitylamino)uracil + H2O => 5-amino-6-(D-ribitylamino)uracil + phosphate  (system)
   Genes: WP_044954946.1

2. riboflavin kinase, EC 2.7.1.26
   ATP + riboflavin => ADP + FMN + H+  (system)
   Genes: WP_009268200.1

3. FAD synthetase;FMN adenylyltransferase, EC 2.7.7.2
   ATP + FMN + H+ => FAD + diphosphate  (system)
   Genes: WP_009268200.1

Subsystem: flavin biosynthesis III (fungi)